SRR9274896.asm1 (Gibbons-Lab/2021_microbiome_course_data): Purine and Pyrimidine Biosynthesis
Organism: an organism or community that the file does not name
28 reactions and 29 genes.
The model file names no subsystems; reactions are grouped by the subsystem or pathway that their identifiers have in BiGG, VMH, KEGG or MetaCyc, so a group may be only a fragment of its pathway.

reaction | equation | compartment | EC | gene rule | PMID
ADSS: Adenylosuccinate synthase | L-Aspartate + GTP + IMP -> N6-(1,2-Dicarboxyethyl)-AMP + GDP + 2 H+ + Phosphate | cytosol | 6.3.4.4 | k141_699_4 | -
ADSL1r: Adenylsuccinate lyase | N6-(1,2-Dicarboxyethyl)-AMP <-> AMP + Fumarate | cytosol | 4.3.2.2 | k141_154_4 | -
ADSL2r: Adenylosuccinate lyase | (S)-2-[5-Amino-1-(5-phospho-D-ribosyl)imidazole-4-carboxamido]succinate <-> 5-Amino-1-(5-Phospho-D-ribosyl)imidazole-4-carboxamide + Fumarate | cytosol | 4.3.2.2 | k141_154_4 | -
AICART: Phosphoribosylaminoimidazolecarboxamide formyltransferase | 10-Formyltetrahydrofolate + 5-Amino-1-(5-Phospho-D-ribosyl)imidazole-4-carboxamide <-> 5-Formamido-1-(5-phospho-D-ribosyl)imidazole-4-carboxamide + 5,6,7,8-Tetrahydrofolate | cytosol | 2.1.2.3 | k141_1190_5 or k141_975_3 | -
IMPC: IMP cyclohydrolase | H2O + IMP <-> 5-Formamido-1-(5-phospho-D-ribosyl)imidazole-4-carboxamide | cytosol | 2.1.2.3, 3.5.4.10 | k141_1190_5 or k141_975_3 | -
GARFT: Phosphoribosylglycinamide formyltransferase | 10-Formyltetrahydrofolate + N1-(5-Phospho-D-ribosyl)glycinamide <-> N2-Formyl-N1-(5-phospho-D-ribosyl)glycinamide + H+ + 5,6,7,8-Tetrahydrofolate | cytosol | 2.1.2.2 | k141_1586_4 or k141_624_16 or k141_898_2 or k141_981_14 | -
PRFGS: Phosphoribosylformylglycinamidine synthase | ATP + N2-Formyl-N1-(5-phospho-D-ribosyl)glycinamide + L-Glutamine + H2O -> ADP + 2-(Formamido)-N1-(5-phospho-D-ribosyl)acetamidine + L-Glutamate + 2 H+ + Phosphate | cytosol | 6.3.5.3 | k141_1184_2 | -
PRAIS: Phosphoribosylaminoimidazole synthase | ATP + 2-(Formamido)-N1-(5-phospho-D-ribosyl)acetamidine -> ADP + 5-amino-1-(5-phospho-D-ribosyl)imidazole + H+ + Phosphate | cytosol | 6.3.3.1 | k141_624_16 | -
AIRC2: Phosphoribosylaminoimidazole carboxylase | 5-amino-1-(5-phospho-D-ribosyl)imidazole + ATP + Bicarbonate -> 5-phosphoribosyl-5-carboxyaminoimidazole + ADP + H+ + Phosphate | cytosol | 6.3.4.18 | k141_1310_4 or k141_981_14 | -
AIRC3: Phosphoribosylaminoimidazole carboxylase (mutase rxn) | 5-amino-1-(5-phospho-D-ribosyl)imidazole-4-carboxylate <-> 5-phosphoribosyl-5-carboxyaminoimidazole | cytosol | 5.4.99.18 | k141_1310_4 | -
DHORDfum: Fumarate dependent DHORD | (S)-Dihydroorotate + Fumarate -> Orotate + Succinate | cytosol | 1.3.98.1 | k141_761_8 or k141_995_1 | -
ORPT: Orotate phosphoribosyltransferase | Orotidine 5'-phosphate + Diphosphate <-> Orotate + 5-Phospho-alpha-D-ribose 1-diphosphate | cytosol | 2.4.2.10 | k141_621_3 | -
GLUPRT: Glutamine phosphoribosyldiphosphate amidotransferase | L-Glutamine + H2O + 5-Phospho-alpha-D-ribose 1-diphosphate -> L-Glutamate + Diphosphate + 5-Phospho-beta-D-ribosylamine | cytosol | 2.4.2.14 | k141_1513_3 or k141_615_1 | -
PRAGSr: Phosphoribosylglycinamide synthase | ATP + Glycine + 5-Phospho-beta-D-ribosylamine <-> ADP + N1-(5-Phospho-D-ribosyl)glycinamide + H+ + Phosphate | cytosol | 6.3.4.13 | k141_624_16 | -
GART: GAR transformylase-T | ATP + Formate + N1-(5-Phospho-D-ribosyl)glycinamide -> ADP + N2-Formyl-N1-(5-phospho-D-ribosyl)glycinamide + H+ + Phosphate | cytosol | 2.1.2.- | k141_1586_4 or k141_981_14 | -
ASPCT: Aspartate carbamoyltransferase | L-Aspartate + Carbamoyl phosphate -> N-Carbamoyl-L-aspartate + H+ + Phosphate | cytosol | 2.1.3.2 | k141_1099_3 or k141_154_7 | -
DHORTS: Dihydroorotase | (S)-Dihydroorotate + H2O <-> N-Carbamoyl-L-aspartate + H+ | cytosol | 3.5.2.3 | k141_1178_1 or k141_1329_14 or k141_154_7 or k141_583_3 | -
DHORD2: Dihydoorotic acid dehydrogenase (quinone8) | (S)-Dihydroorotate + Ubiquinone-8 -> Orotate + Ubiquinol-8 | cytosol | - | k141_995_2 or (k141_995_1 and k141_995_2) | -
DHORD5: Dihydroorotic acid (menaquinone-8) | (S)-Dihydroorotate + Menaquinone 8 -> Menaquinol 8 + Orotate | cytosol | - | k141_995_1 and k141_995_2 | -
DHORDi: Dihydoorotic acid dehydrogenase  irreversible | (S)-Dihydroorotate + O2 -> Hydrogen peroxide + Orotate | cytosol | 1.3.99.11 | k141_995_1 or (k141_995_1 and k141_995_2) | -
IMPD: IMP dehydrogenase | H2O + IMP + NAD+ -> H+ + NADH + Xanthosine 5'-phosphate | cytosol | 1.1.1.205 | k141_1594_1 | -
GMPS: GMP synthase | ATP + Ammonium + Xanthosine 5'-phosphate -> AMP + GMP + 2 H+ + Diphosphate | cytosol | 6.3.5.2 | k141_1388_1 | -
GK2: Guanylate kinase  GMPdATP | DATP + GMP <-> DADP + GDP | cytosol | 2.7.4.8 | k141_956_65 | -
GMPS2: GMP synthase | ATP + L-Glutamine + H2O + Xanthosine 5'-phosphate -> AMP + L-Glutamate + GMP + 2 H+ + Diphosphate | cytosol | 6.3.5.2 | k141_1388_1 | -
OMPDC: Orotidine-5'-phosphate decarboxylase | H+ + Orotidine 5'-phosphate -> CO2 + UMP | cytosol | 4.1.1.23 | k141_1180_15 | -
PRASCSi: Phosphoribosylaminoimidazolesuccinocarboxamide synthase | 5-amino-1-(5-phospho-D-ribosyl)imidazole-4-carboxylate + L-Aspartate + ATP -> (S)-2-[5-Amino-1-(5-phospho-D-ribosyl)imidazole-4-carboxamido]succinate + ADP + H+ + Phosphate | cytosol | 6.3.2.6 | k141_1180_5 | -
YUMPS: YUMP synthetase | Alpha-D-Ribose 5-phosphate + Uracil <-> H2O + Pseudouridine 5 phosphate | cytosol | - | k141_992_5 or (k141_1352_3 and k141_154_3) | -
CTPS2: CTP synthase (glutamine) | ATP + L-Glutamine + H2O + UTP -> ADP + CTP + L-Glutamate + 2 H+ + Phosphate | cytosol | 6.3.4.2 | - | -